Lactobacillus paracasei subsp. paracasei CNCM I-2877 (Tjmoutinho/Lactobacillus): Glycolysis / Gluconeogenesis
Organism: Lacticaseibacillus paracasei subsp. paracasei
22 reactions and 38 genes.
The model file names no subsystems; reactions are grouped by the subsystem or pathway that their identifiers have in BiGG, VMH, KEGG or MetaCyc, so a group may be only a fragment of its pathway.

reaction | equation | compartment | EC | gene rule | PMID
rxn00247_c: ATP:oxaloacetate carboxy-lyase (transphosphorylating;phosphoenolpyruvate-forming) | ATP + Oxaloacetate -> ADP + CO2 + Phosphoenolpyruvate | cytosol | 4.1.1.49 | 1256195_._3_._peg_._1329 or 1256195_._3_._peg_._2812 | -
rxn00519_c: ITP:oxaloacetate carboxy-lyase (adding ITP; phosphoenolpyruvate-forming) | Oxaloacetate + ITP <-> CO2 + Phosphoenolpyruvate + IDP | cytosol | 4.1.1.32 | 1256195_._3_._peg_._1600 | -
rxn00148_c: ATP:pyruvate 2-O-phosphotransferase | ATP + Pyruvate <-> ADP + Phosphoenolpyruvate + H+ | cytosol | 2.7.1.40 | 1256195_._3_._peg_._1663 | -
rxn00459_c: 2-phospho-D-glycerate hydro-lyase (phosphoenolpyruvate-forming) | 2-Phospho-D-glycerate <-> H2O + Phosphoenolpyruvate | cytosol | 4.2.1.11 | 1256195_._3_._peg_._1479 or 1256195_._3_._peg_._1571 | -
rxn03482_c: Salicin 6-phosphate glucohydrolase | H2O + Salicin-6P -> beta-D-Glucose 6-phosphate + Saligenin | cytosol | 3.2.1.86 | (1256195_._3_._peg_._1686 or 1256195_._3_._peg_._1976 or 1256195_._3_._peg_._344 or 1256195_._3_._peg_._389 or 1256195_._3_._peg_._390 or 1256195_._3_._peg_._88) or (1256195_._3_._peg_._1686 or 1256195_._3_._peg_._1976 or 1256195_._3_._peg_._344 or 1256195_._3_._peg_._389 or 1256195_._3_._peg_._390 or 1256195_._3_._peg_._88) | -
rxn02380_c: beta-D-Glucose 6-phosphate ketol-isomerase | beta-D-Glucose 6-phosphate <-> D-fructose-6-phosphate | cytosol | 5.3.1.9 | 1256195_._3_._peg_._1002 | -
rxn01169_c: ATP:beta-D-glucose 6-phosphotransferase | ATP + beta-D-Glucose <-> ADP + H+ + beta-D-Glucose 6-phosphate | cytosol | 2.7.1.1, 2.7.1.2 | 1256195_._3_._peg_._1525 | -
rxn01977_c: alpha-D-Glucose 6-phosphate ketol-isomerase | D-glucose-6-phosphate <-> beta-D-Glucose 6-phosphate | cytosol | 5.1.3.15, 5.3.1.9 | 1256195_._3_._peg_._1002 | -
rxn00781_c: D-Glyceraldehyde-3-phosphate:NAD+ oxidoreductase(phosphorylating) | NAD + Phosphate + Glyceraldehyde3-phosphate <-> NADH + H+ + 1,3-Bisphospho-D-glycerate | cytosol | 1.2.1.12, 1.2.1.59 | 1256195_._3_._peg_._1204 or 1256195_._3_._peg_._1205 or 1256195_._3_._peg_._1633 | -
rxn01100_c: ATP:3-phospho-D-glycerate 1-phosphotransferase | ATP + 3-Phosphoglycerate <-> ADP + 1,3-Bisphospho-D-glycerate | cytosol | 2.7.2.3 | 1256195_._3_._peg_._1481 | -
rxn01216_c: 3-phospho-D-glycerate 1,2-phosphomutase | H+ + 1,3-Bisphospho-D-glycerate <-> DPG | cytosol | 5.4.2.1, 5.4.2.4 | 1256195_._3_._peg_._1497 | -
rxn00305_c: GTP:oxaloacetate carboxy-lyase (adding GTP;phosphoenolpyruvate-forming) | Oxaloacetate + GTP -> CO2 + GDP + Phosphoenolpyruvate | cytosol | 4.1.1.32 | 1256195_._3_._peg_._1600 | -
rxn00499_c: (S)-Lactate:NAD+ oxidoreductase | NAD + L-Lactate <-> NADH + Pyruvate + H+ | cytosol | 1.1.1.27 | (1256195_._3_._peg_._1125 or 1256195_._3_._peg_._2737 or 1256195_._3_._peg_._2766 or 1256195_._3_._peg_._511) or (1256195_._3_._peg_._1125 or 1256195_._3_._peg_._2737 or 1256195_._3_._peg_._2766 or 1256195_._3_._peg_._511) | -
rxn00011_c: pyruvate:thiamin diphosphate acetaldehydetransferase (decarboxylating) | Pyruvate + TPP + H+ -> CO2 + 2-Hydroxyethyl-ThPP | cytosol | 1.2.4.1, 2.2.1.6, 4.1.1.1 | (1256195_._3_._peg_._1652 or 1256195_._3_._peg_._1783) or (1256195_._3_._peg_._1897 and 1256195_._3_._peg_._2904) | -
rxn02342_c: 2-(alpha-Hydroxyethyl)thiamine diphosphate:lipoamide | Lipoamide + 2-Hydroxyethyl-ThPP <-> TPP + S-Acetyldihydrolipoamide | cytosol | 1.2.4.1 | 1256195_._3_._peg_._1897 and 1256195_._3_._peg_._2904 | -
rxn01871_c: acetyl-CoA:enzyme N6-(dihydrolipoyl)lysine S-acetyltransferase | Acetyl-CoA + Dihydrolipoamide <-> CoA + S-Acetyldihydrolipoamide | cytosol | 2.3.1.12 | 1256195_._3_._peg_._1123 | -
rxn00747_c: D-glyceraldehyde-3-phosphate aldose-ketose-isomerase | Glyceraldehyde3-phosphate <-> Glycerone-phosphate | cytosol | 5.3.1.1 | 1256195_._3_._peg_._1480 or 1256195_._3_._peg_._530 | -
rxn03481_c: Arbutin 6-phosphate glucohydrolase | H2O + Arbutin-6P -> Quinol + beta-D-Glucose 6-phosphate | cytosol | 3.2.1.86 | (1256195_._3_._peg_._1686 or 1256195_._3_._peg_._1976 or 1256195_._3_._peg_._344 or 1256195_._3_._peg_._389 or 1256195_._3_._peg_._390 or 1256195_._3_._peg_._88) or (1256195_._3_._peg_._1686 or 1256195_._3_._peg_._1976 or 1256195_._3_._peg_._344 or 1256195_._3_._peg_._389 or 1256195_._3_._peg_._390 or 1256195_._3_._peg_._88) | -
rxn01106_c: 2-Phospho-D-glycerate 2,3-phosphomutase | 2-Phospho-D-glycerate <-> 3-Phosphoglycerate | cytosol | 5.4.2.1, 5.4.2.11, 5.4.2.12 | 1256195_._3_._peg_._665 or 1256195_._3_._peg_._869 | -
rxn00543_c: Ethanol:NAD+ oxidoreductase | NAD + Ethanol <-> NADH + H+ + Acetaldehyde | cytosol | 1.1.1.1, 1.1.1.71 | (1256195_._3_._peg_._1115 or 1256195_._3_._peg_._1757) or (1256195_._3_._peg_._1115 or 1256195_._3_._peg_._1757) | -
rxn00704_c: alpha-D-Glucose 1-phosphate 1,6-phosphomutase | Glucose-1-phosphate <-> D-glucose-6-phosphate | cytosol | 5.4.2.2, 5.4.2.5 | 1256195_._3_._peg_._2415 or 1256195_._3_._peg_._2416 | -
rxn01171_c: D-glucose 1-epimerase | D-Glucose <-> beta-D-Glucose | cytosol | 5.1.3.3 | 1256195_._3_._peg_._2263 or 1256195_._3_._peg_._2264 | -